One subsystem of Staphylococcus_epidermidis (RamanLab/Metabolic-Modelling-of-the-ISS-Microbiome), a genome-scale metabolic model of Staphylococcus epidermidis: 5 reactions and 5 genes.
The model file names no subsystems; reactions are grouped by the subsystem or pathway that their identifiers have in BiGG, VMH, KEGG or MetaCyc, so a group may be only a fragment of its pathway.

1. acetyl-CoA:3-methyl-2-oxobutanoate C-acetyltransferase (thioester-hydrolysing, carboxymethyl-forming), EC 4.1.3.12, 2.3.3.13
   H2O + Acetyl-CoA + 3-Methyl-2-oxobutanoate => CoA + H+ + 2-Isopropylmalate  (cytosol)
   Genes: SE1658
   Rhea 21525, 21527; KEGG R01213; MetaNetX MNXR132738, MNXR100879

2. 2-Isopropylmalate hydro-lyase, EC 4.2.1.33
   2-Isopropylmalate <=> H2O + 2-Isopropylmaleate  (cytosol)
   Genes: SE1661 or SE1660 or (SE1660 and SE1661)
   Rhea 16296; KEGG R03968; MetaNetX MNXR100826, MNXR132709

3. 3-Isopropylmalate hydro-lyase, EC 4.2.1.33
   3-Isopropylmalate <=> H2O + 2-Isopropylmaleate  (cytosol)
   Genes: SE1661 or SE1660 or (SE1660 and SE1661)
   Rhea 10678; KEGG R04001; MetaNetX MNXR100827, MNXR141683

4. 3-Isopropylmalate:NAD+ oxidoreductase, EC 1.1.1.85
   NAD + 3-Isopropylmalate <=> NADH + H+ + 2-isopropyl-3-oxosuccinate  (cytosol)
   Genes: SE1659
   Rhea 10895; KEGG R04426; MetaNetX MNXR142034, MNXR100878

5. (R)-2,3-Dihydroxy-3-methylpentanoate hydro-lyase, EC 4.2.1.9
   2,3-Dihydroxy-3-methylvalerate => H2O + 3MOP  (cytosol)
   Genes: SE1654
   Rhea 27695, 27697; KEGG R05070; MetaNetX MNXR134508, MNXR97359

Genes: SE1658, SE1661, SE1660, SE1659, SE1654

Subsystem: Valine, leucine and isoleucine biosynthesis